ecModel (SysBioChalmers/EnzymeConstrained_humanModels): Vitamin E metabolism (part 2 of 3)
Organism: Homo sapiens
341 reactions and 32 genes.

reaction | equation | compartment | EC | gene rule | PMID
HMR_6473No5: (No5) | 8.4175e-07 prot_O00154 [extracellular] + pmet_HMR_6473 [mitochondria] => 5-carboxy-gamma-chromanol [mitochondria] + acetyl-CoA [mitochondria] + AMP [mitochondria] + H2O2 [mitochondria] + NADH [mitochondria] + PPi [mitochondria] | several | - | ACOT7 | -
HMR_6473No6: (No6) | 1.5964e-07 prot_O14734 [extracellular] + pmet_HMR_6473 [mitochondria] => 5-carboxy-gamma-chromanol [mitochondria] + acetyl-CoA [mitochondria] + AMP [mitochondria] + H2O2 [mitochondria] + NADH [mitochondria] + PPi [mitochondria] | several | - | ACOT8 | -
HMR_6473No7: (No7) | 8.4175e-07 prot_P49753 [extracellular] + pmet_HMR_6473 [mitochondria] => 5-carboxy-gamma-chromanol [mitochondria] + acetyl-CoA [mitochondria] + AMP [mitochondria] + H2O2 [mitochondria] + NADH [mitochondria] + PPi [mitochondria] | several | - | ACOT2 | -
HMR_6473No8: (No8) | 4.9017e-08 prot_P30084 [extracellular] + pmet_HMR_6473 [mitochondria] => 5-carboxy-gamma-chromanol [mitochondria] + acetyl-CoA [mitochondria] + AMP [mitochondria] + H2O2 [mitochondria] + NADH [mitochondria] + PPi [mitochondria] | several | - | ECHS1 | -
HMR_6473No9: (No9) | 4.6296e-05 prot_Q6PCB7 [extracellular] + pmet_HMR_6473 [mitochondria] => 5-carboxy-gamma-chromanol [mitochondria] + acetyl-CoA [mitochondria] + AMP [mitochondria] + H2O2 [mitochondria] + NADH [mitochondria] + PPi [mitochondria] | several | - | SLC27A1 | -
HMR_6473No10: (No10) | 1.4172e-06 prot_P51659 [extracellular] + pmet_HMR_6473 [mitochondria] => 5-carboxy-gamma-chromanol [mitochondria] + acetyl-CoA [mitochondria] + AMP [mitochondria] + H2O2 [mitochondria] + NADH [mitochondria] + PPi [mitochondria] | several | - | HSD17B4 | -
HMR_6473No11: (No11) | 1.8769e-05 prot_P55084 [extracellular] + pmet_HMR_6473 [mitochondria] => 5-carboxy-gamma-chromanol [mitochondria] + acetyl-CoA [mitochondria] + AMP [mitochondria] + H2O2 [mitochondria] + NADH [mitochondria] + PPi [mitochondria] | several | - | HADHB | -
HMR_6473No12: (No12) | 1.5288e-07 prot_Q16836 [extracellular] + pmet_HMR_6473 [mitochondria] => 5-carboxy-gamma-chromanol [mitochondria] + acetyl-CoA [mitochondria] + AMP [mitochondria] + H2O2 [mitochondria] + NADH [mitochondria] + PPi [mitochondria] | several | - | HADH | -
HMR_6473No13: (No13) | 0.0095785 prot_O14975 [extracellular] + pmet_HMR_6473 [mitochondria] => 5-carboxy-gamma-chromanol [mitochondria] + acetyl-CoA [mitochondria] + AMP [mitochondria] + H2O2 [mitochondria] + NADH [mitochondria] + PPi [mitochondria] | several | - | SLC27A2 | -
HMR_6473No14: (No14) | 4.6296e-05 prot_Q5K4L6 [extracellular] + pmet_HMR_6473 [mitochondria] => 5-carboxy-gamma-chromanol [mitochondria] + acetyl-CoA [mitochondria] + AMP [mitochondria] + H2O2 [mitochondria] + NADH [mitochondria] + PPi [mitochondria] | several | - | SLC27A3 | -
HMR_6473No15: (No15) | 4.6296e-05 prot_Q4L235 [extracellular] + pmet_HMR_6473 [mitochondria] => 5-carboxy-gamma-chromanol [mitochondria] + acetyl-CoA [mitochondria] + AMP [mitochondria] + H2O2 [mitochondria] + NADH [mitochondria] + PPi [mitochondria] | several | - | AASDH | -
HMR_6473No16: (No16) | 12.8601 prot_Q15067 [extracellular] + pmet_HMR_6473 [mitochondria] => 5-carboxy-gamma-chromanol [mitochondria] + acetyl-CoA [mitochondria] + AMP [mitochondria] + H2O2 [mitochondria] + NADH [mitochondria] + PPi [mitochondria] | several | - | ACOX1 | -
HMR_6473No17: (No17) | 4.6296e-05 prot_Q96CM8 [extracellular] + pmet_HMR_6473 [mitochondria] => 5-carboxy-gamma-chromanol [mitochondria] + acetyl-CoA [mitochondria] + AMP [mitochondria] + H2O2 [mitochondria] + NADH [mitochondria] + PPi [mitochondria] | several | - | ACSF2 | -
HMR_6473No18: (No18) | 4.6296e-05 prot_Q6P1M0 [extracellular] + pmet_HMR_6473 [mitochondria] => 5-carboxy-gamma-chromanol [mitochondria] + acetyl-CoA [mitochondria] + AMP [mitochondria] + H2O2 [mitochondria] + NADH [mitochondria] + PPi [mitochondria] | several | - | SLC27A4 | -
HMR_6473No19: (No19) | 1.8769e-05 prot_P42765 [extracellular] + pmet_HMR_6473 [mitochondria] => 5-carboxy-gamma-chromanol [mitochondria] + acetyl-CoA [mitochondria] + AMP [mitochondria] + H2O2 [mitochondria] + NADH [mitochondria] + PPi [mitochondria] | several | - | ACAA2 | -
HMR_6473No20: (No20) | 4.6296e-05 prot_Q4G176 [extracellular] + pmet_HMR_6473 [mitochondria] => 5-carboxy-gamma-chromanol [mitochondria] + acetyl-CoA [mitochondria] + AMP [mitochondria] + H2O2 [mitochondria] + NADH [mitochondria] + PPi [mitochondria] | several | - | ACSF3 | -
HMR_6473No21: (No21) | 8.4175e-07 prot_Q86TX2 [extracellular] + pmet_HMR_6473 [mitochondria] => 5-carboxy-gamma-chromanol [mitochondria] + acetyl-CoA [mitochondria] + AMP [mitochondria] + H2O2 [mitochondria] + NADH [mitochondria] + PPi [mitochondria] | several | - | ACOT1 | -
HMR_6473No22: (No22) | 4.5612e-06 prot_Q9UHK6 [extracellular] + pmet_HMR_6473 [mitochondria] => 5-carboxy-gamma-chromanol [mitochondria] + acetyl-CoA [mitochondria] + AMP [mitochondria] + H2O2 [mitochondria] + NADH [mitochondria] + PPi [mitochondria] | several | - | AMACR | -
HMR_6472No2: (No2) | 1.5288e-07 prot_Q99714 [extracellular] + pmet_HMR_6472 [mitochondria] => 7-carboxy-gamma-chromanol [mitochondria] + AMP [mitochondria] + H2O2 [mitochondria] + NADH [mitochondria] + PPi [mitochondria] + propanoyl-CoA [mitochondria] | several | - | HSD17B10 | -
HMR_6472No3: (No3) | 2.3837e-06 prot_P40939 [extracellular] + pmet_HMR_6472 [mitochondria] => 7-carboxy-gamma-chromanol [mitochondria] + AMP [mitochondria] + H2O2 [mitochondria] + NADH [mitochondria] + PPi [mitochondria] + propanoyl-CoA [mitochondria] | several | - | HADHA | -
HMR_6472No4: (No4) | 12.8601 prot_O15254 [extracellular] + pmet_HMR_6472 [mitochondria] => 7-carboxy-gamma-chromanol [mitochondria] + AMP [mitochondria] + H2O2 [mitochondria] + NADH [mitochondria] + PPi [mitochondria] + propanoyl-CoA [mitochondria] | several | - | ACOX3 | -
HMR_6472No5: (No5) | 8.4175e-07 prot_O00154 [extracellular] + pmet_HMR_6472 [mitochondria] => 7-carboxy-gamma-chromanol [mitochondria] + AMP [mitochondria] + H2O2 [mitochondria] + NADH [mitochondria] + PPi [mitochondria] + propanoyl-CoA [mitochondria] | several | - | ACOT7 | -
HMR_6472No6: (No6) | 1.5964e-07 prot_O14734 [extracellular] + pmet_HMR_6472 [mitochondria] => 7-carboxy-gamma-chromanol [mitochondria] + AMP [mitochondria] + H2O2 [mitochondria] + NADH [mitochondria] + PPi [mitochondria] + propanoyl-CoA [mitochondria] | several | - | ACOT8 | -
HMR_6472No7: (No7) | 8.4175e-07 prot_P49753 [extracellular] + pmet_HMR_6472 [mitochondria] => 7-carboxy-gamma-chromanol [mitochondria] + AMP [mitochondria] + H2O2 [mitochondria] + NADH [mitochondria] + PPi [mitochondria] + propanoyl-CoA [mitochondria] | several | - | ACOT2 | -
HMR_6472No8: (No8) | 4.9017e-08 prot_P30084 [extracellular] + pmet_HMR_6472 [mitochondria] => 7-carboxy-gamma-chromanol [mitochondria] + AMP [mitochondria] + H2O2 [mitochondria] + NADH [mitochondria] + PPi [mitochondria] + propanoyl-CoA [mitochondria] | several | - | ECHS1 | -
HMR_6472No9: (No9) | 4.6296e-05 prot_Q6PCB7 [extracellular] + pmet_HMR_6472 [mitochondria] => 7-carboxy-gamma-chromanol [mitochondria] + AMP [mitochondria] + H2O2 [mitochondria] + NADH [mitochondria] + PPi [mitochondria] + propanoyl-CoA [mitochondria] | several | - | SLC27A1 | -
HMR_6472No10: (No10) | 1.4172e-06 prot_P51659 [extracellular] + pmet_HMR_6472 [mitochondria] => 7-carboxy-gamma-chromanol [mitochondria] + AMP [mitochondria] + H2O2 [mitochondria] + NADH [mitochondria] + PPi [mitochondria] + propanoyl-CoA [mitochondria] | several | - | HSD17B4 | -
HMR_6472No11: (No11) | 1.8769e-05 prot_P55084 [extracellular] + pmet_HMR_6472 [mitochondria] => 7-carboxy-gamma-chromanol [mitochondria] + AMP [mitochondria] + H2O2 [mitochondria] + NADH [mitochondria] + PPi [mitochondria] + propanoyl-CoA [mitochondria] | several | - | HADHB | -
HMR_6472No12: (No12) | 1.5288e-07 prot_Q16836 [extracellular] + pmet_HMR_6472 [mitochondria] => 7-carboxy-gamma-chromanol [mitochondria] + AMP [mitochondria] + H2O2 [mitochondria] + NADH [mitochondria] + PPi [mitochondria] + propanoyl-CoA [mitochondria] | several | - | HADH | -
HMR_6472No13: (No13) | 0.0095785 prot_O14975 [extracellular] + pmet_HMR_6472 [mitochondria] => 7-carboxy-gamma-chromanol [mitochondria] + AMP [mitochondria] + H2O2 [mitochondria] + NADH [mitochondria] + PPi [mitochondria] + propanoyl-CoA [mitochondria] | several | - | SLC27A2 | -
HMR_6472No14: (No14) | 4.6296e-05 prot_Q5K4L6 [extracellular] + pmet_HMR_6472 [mitochondria] => 7-carboxy-gamma-chromanol [mitochondria] + AMP [mitochondria] + H2O2 [mitochondria] + NADH [mitochondria] + PPi [mitochondria] + propanoyl-CoA [mitochondria] | several | - | SLC27A3 | -
HMR_6472No15: (No15) | 4.6296e-05 prot_Q4L235 [extracellular] + pmet_HMR_6472 [mitochondria] => 7-carboxy-gamma-chromanol [mitochondria] + AMP [mitochondria] + H2O2 [mitochondria] + NADH [mitochondria] + PPi [mitochondria] + propanoyl-CoA [mitochondria] | several | - | AASDH | -
HMR_6472No16: (No16) | 12.8601 prot_Q15067 [extracellular] + pmet_HMR_6472 [mitochondria] => 7-carboxy-gamma-chromanol [mitochondria] + AMP [mitochondria] + H2O2 [mitochondria] + NADH [mitochondria] + PPi [mitochondria] + propanoyl-CoA [mitochondria] | several | - | ACOX1 | -
HMR_6472No17: (No17) | 4.6296e-05 prot_Q96CM8 [extracellular] + pmet_HMR_6472 [mitochondria] => 7-carboxy-gamma-chromanol [mitochondria] + AMP [mitochondria] + H2O2 [mitochondria] + NADH [mitochondria] + PPi [mitochondria] + propanoyl-CoA [mitochondria] | several | - | ACSF2 | -
HMR_6472No18: (No18) | 4.6296e-05 prot_Q6P1M0 [extracellular] + pmet_HMR_6472 [mitochondria] => 7-carboxy-gamma-chromanol [mitochondria] + AMP [mitochondria] + H2O2 [mitochondria] + NADH [mitochondria] + PPi [mitochondria] + propanoyl-CoA [mitochondria] | several | - | SLC27A4 | -
HMR_6472No19: (No19) | 1.8769e-05 prot_P42765 [extracellular] + pmet_HMR_6472 [mitochondria] => 7-carboxy-gamma-chromanol [mitochondria] + AMP [mitochondria] + H2O2 [mitochondria] + NADH [mitochondria] + PPi [mitochondria] + propanoyl-CoA [mitochondria] | several | - | ACAA2 | -
HMR_6472No20: (No20) | 4.6296e-05 prot_Q4G176 [extracellular] + pmet_HMR_6472 [mitochondria] => 7-carboxy-gamma-chromanol [mitochondria] + AMP [mitochondria] + H2O2 [mitochondria] + NADH [mitochondria] + PPi [mitochondria] + propanoyl-CoA [mitochondria] | several | - | ACSF3 | -
HMR_6472No21: (No21) | 8.4175e-07 prot_Q86TX2 [extracellular] + pmet_HMR_6472 [mitochondria] => 7-carboxy-gamma-chromanol [mitochondria] + AMP [mitochondria] + H2O2 [mitochondria] + NADH [mitochondria] + PPi [mitochondria] + propanoyl-CoA [mitochondria] | several | - | ACOT1 | -
HMR_6472No22: (No22) | 4.5612e-06 prot_Q9UHK6 [extracellular] + pmet_HMR_6472 [mitochondria] => 7-carboxy-gamma-chromanol [mitochondria] + AMP [mitochondria] + H2O2 [mitochondria] + NADH [mitochondria] + PPi [mitochondria] + propanoyl-CoA [mitochondria] | several | - | AMACR | -
HMR_6471No2: (No2) | 1.5288e-07 prot_Q99714 [extracellular] + pmet_HMR_6471 [mitochondria] => 9-carboxy-gamma-chromanol [mitochondria] + acetyl-CoA [mitochondria] + AMP [mitochondria] + H2O2 [mitochondria] + NADH [mitochondria] + PPi [mitochondria] | several | - | HSD17B10 | -
HMR_6471No3: (No3) | 2.3837e-06 prot_P40939 [extracellular] + pmet_HMR_6471 [mitochondria] => 9-carboxy-gamma-chromanol [mitochondria] + acetyl-CoA [mitochondria] + AMP [mitochondria] + H2O2 [mitochondria] + NADH [mitochondria] + PPi [mitochondria] | several | - | HADHA | -
HMR_6471No4: (No4) | 12.8601 prot_O15254 [extracellular] + pmet_HMR_6471 [mitochondria] => 9-carboxy-gamma-chromanol [mitochondria] + acetyl-CoA [mitochondria] + AMP [mitochondria] + H2O2 [mitochondria] + NADH [mitochondria] + PPi [mitochondria] | several | - | ACOX3 | -
HMR_6471No5: (No5) | 8.4175e-07 prot_O00154 [extracellular] + pmet_HMR_6471 [mitochondria] => 9-carboxy-gamma-chromanol [mitochondria] + acetyl-CoA [mitochondria] + AMP [mitochondria] + H2O2 [mitochondria] + NADH [mitochondria] + PPi [mitochondria] | several | - | ACOT7 | -
HMR_6471No6: (No6) | 1.5964e-07 prot_O14734 [extracellular] + pmet_HMR_6471 [mitochondria] => 9-carboxy-gamma-chromanol [mitochondria] + acetyl-CoA [mitochondria] + AMP [mitochondria] + H2O2 [mitochondria] + NADH [mitochondria] + PPi [mitochondria] | several | - | ACOT8 | -
HMR_6471No7: (No7) | 8.4175e-07 prot_P49753 [extracellular] + pmet_HMR_6471 [mitochondria] => 9-carboxy-gamma-chromanol [mitochondria] + acetyl-CoA [mitochondria] + AMP [mitochondria] + H2O2 [mitochondria] + NADH [mitochondria] + PPi [mitochondria] | several | - | ACOT2 | -
HMR_6471No8: (No8) | 4.9017e-08 prot_P30084 [extracellular] + pmet_HMR_6471 [mitochondria] => 9-carboxy-gamma-chromanol [mitochondria] + acetyl-CoA [mitochondria] + AMP [mitochondria] + H2O2 [mitochondria] + NADH [mitochondria] + PPi [mitochondria] | several | - | ECHS1 | -
HMR_6471No9: (No9) | 4.6296e-05 prot_Q6PCB7 [extracellular] + pmet_HMR_6471 [mitochondria] => 9-carboxy-gamma-chromanol [mitochondria] + acetyl-CoA [mitochondria] + AMP [mitochondria] + H2O2 [mitochondria] + NADH [mitochondria] + PPi [mitochondria] | several | - | SLC27A1 | -
HMR_6471No10: (No10) | 1.4172e-06 prot_P51659 [extracellular] + pmet_HMR_6471 [mitochondria] => 9-carboxy-gamma-chromanol [mitochondria] + acetyl-CoA [mitochondria] + AMP [mitochondria] + H2O2 [mitochondria] + NADH [mitochondria] + PPi [mitochondria] | several | - | HSD17B4 | -
HMR_6471No11: (No11) | 1.8769e-05 prot_P55084 [extracellular] + pmet_HMR_6471 [mitochondria] => 9-carboxy-gamma-chromanol [mitochondria] + acetyl-CoA [mitochondria] + AMP [mitochondria] + H2O2 [mitochondria] + NADH [mitochondria] + PPi [mitochondria] | several | - | HADHB | -
HMR_6471No12: (No12) | 1.5288e-07 prot_Q16836 [extracellular] + pmet_HMR_6471 [mitochondria] => 9-carboxy-gamma-chromanol [mitochondria] + acetyl-CoA [mitochondria] + AMP [mitochondria] + H2O2 [mitochondria] + NADH [mitochondria] + PPi [mitochondria] | several | - | HADH | -
HMR_6471No13: (No13) | 0.0095785 prot_O14975 [extracellular] + pmet_HMR_6471 [mitochondria] => 9-carboxy-gamma-chromanol [mitochondria] + acetyl-CoA [mitochondria] + AMP [mitochondria] + H2O2 [mitochondria] + NADH [mitochondria] + PPi [mitochondria] | several | - | SLC27A2 | -
HMR_6471No14: (No14) | 4.6296e-05 prot_Q5K4L6 [extracellular] + pmet_HMR_6471 [mitochondria] => 9-carboxy-gamma-chromanol [mitochondria] + acetyl-CoA [mitochondria] + AMP [mitochondria] + H2O2 [mitochondria] + NADH [mitochondria] + PPi [mitochondria] | several | - | SLC27A3 | -
HMR_6471No15: (No15) | 4.6296e-05 prot_Q4L235 [extracellular] + pmet_HMR_6471 [mitochondria] => 9-carboxy-gamma-chromanol [mitochondria] + acetyl-CoA [mitochondria] + AMP [mitochondria] + H2O2 [mitochondria] + NADH [mitochondria] + PPi [mitochondria] | several | - | AASDH | -
HMR_6471No16: (No16) | 12.8601 prot_Q15067 [extracellular] + pmet_HMR_6471 [mitochondria] => 9-carboxy-gamma-chromanol [mitochondria] + acetyl-CoA [mitochondria] + AMP [mitochondria] + H2O2 [mitochondria] + NADH [mitochondria] + PPi [mitochondria] | several | - | ACOX1 | -
HMR_6471No17: (No17) | 4.6296e-05 prot_Q96CM8 [extracellular] + pmet_HMR_6471 [mitochondria] => 9-carboxy-gamma-chromanol [mitochondria] + acetyl-CoA [mitochondria] + AMP [mitochondria] + H2O2 [mitochondria] + NADH [mitochondria] + PPi [mitochondria] | several | - | ACSF2 | -
HMR_6471No18: (No18) | 4.6296e-05 prot_Q6P1M0 [extracellular] + pmet_HMR_6471 [mitochondria] => 9-carboxy-gamma-chromanol [mitochondria] + acetyl-CoA [mitochondria] + AMP [mitochondria] + H2O2 [mitochondria] + NADH [mitochondria] + PPi [mitochondria] | several | - | SLC27A4 | -
HMR_6471No19: (No19) | 1.8769e-05 prot_P42765 [extracellular] + pmet_HMR_6471 [mitochondria] => 9-carboxy-gamma-chromanol [mitochondria] + acetyl-CoA [mitochondria] + AMP [mitochondria] + H2O2 [mitochondria] + NADH [mitochondria] + PPi [mitochondria] | several | - | ACAA2 | -
HMR_6471No20: (No20) | 4.6296e-05 prot_Q4G176 [extracellular] + pmet_HMR_6471 [mitochondria] => 9-carboxy-gamma-chromanol [mitochondria] + acetyl-CoA [mitochondria] + AMP [mitochondria] + H2O2 [mitochondria] + NADH [mitochondria] + PPi [mitochondria] | several | - | ACSF3 | -
HMR_6471No21: (No21) | 8.4175e-07 prot_Q86TX2 [extracellular] + pmet_HMR_6471 [mitochondria] => 9-carboxy-gamma-chromanol [mitochondria] + acetyl-CoA [mitochondria] + AMP [mitochondria] + H2O2 [mitochondria] + NADH [mitochondria] + PPi [mitochondria] | several | - | ACOT1 | -
HMR_6471No22: (No22) | 4.5612e-06 prot_Q9UHK6 [extracellular] + pmet_HMR_6471 [mitochondria] => 9-carboxy-gamma-chromanol [mitochondria] + acetyl-CoA [mitochondria] + AMP [mitochondria] + H2O2 [mitochondria] + NADH [mitochondria] + PPi [mitochondria] | several | - | AMACR | -
HMR_6482 | 13-carboxy-alpha-tocopherol + ATP + CoA + H+ + H2O + NAD+ + O2 => 11-carboxy-alpha-chromanol + AMP + H2O2 + NADH + PPi + propanoyl-CoA | mitochondria | - | - | -
arm_HMR_6484: (arm) | 11-carboxy-alpha-chromanol + ATP + CoA + H+ + H2O + NAD+ + O2 => pmet_HMR_6484 | mitochondria | - | ACAA1 or HSD17B10 or HADHA or ACOX3 or ACOT7 or ACOT8 or ACOT2 or ECHS1 or SLC27A1 or HSD17B4 or HADHB or HADH or SLC27A2 or SLC27A3 or AASDH or ACOX1 or ACSF2 or SLC27A4 or ACAA2 or ACSF3 or ACOT1 or AMACR | -
HMR_6484No1: (No1) | 1.8769e-05 prot_P09110 [extracellular] + pmet_HMR_6484 [mitochondria] => 9-carboxy-alpha-chromanol [mitochondria] + acetyl-CoA [mitochondria] + AMP [mitochondria] + H2O2 [mitochondria] + NADH [mitochondria] + PPi [mitochondria] | several | - | ACAA1 | -
arm_HMR_6486: (arm) | 9-carboxy-alpha-chromanol + ATP + CoA + H+ + H2O + NAD+ + O2 => pmet_HMR_6486 | mitochondria | - | ACAA1 or HSD17B10 or HADHA or ACOX3 or ACOT7 or ACOT8 or ACOT2 or ECHS1 or SLC27A1 or HSD17B4 or HADHB or HADH or SLC27A2 or SLC27A3 or AASDH or ACOX1 or ACSF2 or SLC27A4 or ACAA2 or ACSF3 or ACOT1 or AMACR | -
HMR_6486No1: (No1) | 1.8769e-05 prot_P09110 [extracellular] + pmet_HMR_6486 [mitochondria] => 7-carboxy-alpha-chromanol [mitochondria] + AMP [mitochondria] + H2O2 [mitochondria] + NADH [mitochondria] + PPi [mitochondria] + propanoyl-CoA [mitochondria] | several | - | ACAA1 | -
HMR_6488 | 7-carboxy-alpha-chromanol + ATP + CoA + H+ + H2O + NAD+ + O2 => 5-carboxy-alpha-chromanol + acetyl-CoA + AMP + H2O2 + NADH + PPi | mitochondria | - | - | -
arm_HMR_6436: (arm) | 5-carboxy-alpha-chromanol + ATP + CoA + H+ + H2O + NAD+ + O2 => pmet_HMR_6436 | mitochondria | - | ACAA1 or HSD17B10 or HADHA or ACOX3 or ACOT7 or ACOT8 or ACOT2 or ECHS1 or SLC27A1 or HSD17B4 or HADHB or HADH or SLC27A2 or SLC27A3 or AASDH or ACOX1 or ACSF2 or SLC27A4 or ACAA2 or ACSF3 or ACOT1 or AMACR | -
HMR_6436No1: (No1) | 1.8769e-05 prot_P09110 [extracellular] + pmet_HMR_6436 [mitochondria] => 3-carboxy-alpha-chromanol [mitochondria] + AMP [mitochondria] + H2O2 [mitochondria] + NADH [mitochondria] + PPi [mitochondria] + propanoyl-CoA [mitochondria] | several | - | ACAA1 | -
HMR_6436No2: (No2) | 1.5288e-07 prot_Q99714 [extracellular] + pmet_HMR_6436 [mitochondria] => 3-carboxy-alpha-chromanol [mitochondria] + AMP [mitochondria] + H2O2 [mitochondria] + NADH [mitochondria] + PPi [mitochondria] + propanoyl-CoA [mitochondria] | several | - | HSD17B10 | -
HMR_6436No3: (No3) | 2.3837e-06 prot_P40939 [extracellular] + pmet_HMR_6436 [mitochondria] => 3-carboxy-alpha-chromanol [mitochondria] + AMP [mitochondria] + H2O2 [mitochondria] + NADH [mitochondria] + PPi [mitochondria] + propanoyl-CoA [mitochondria] | several | - | HADHA | -
HMR_6436No4: (No4) | 12.8601 prot_O15254 [extracellular] + pmet_HMR_6436 [mitochondria] => 3-carboxy-alpha-chromanol [mitochondria] + AMP [mitochondria] + H2O2 [mitochondria] + NADH [mitochondria] + PPi [mitochondria] + propanoyl-CoA [mitochondria] | several | - | ACOX3 | -
HMR_6436No5: (No5) | 8.4175e-07 prot_O00154 [extracellular] + pmet_HMR_6436 [mitochondria] => 3-carboxy-alpha-chromanol [mitochondria] + AMP [mitochondria] + H2O2 [mitochondria] + NADH [mitochondria] + PPi [mitochondria] + propanoyl-CoA [mitochondria] | several | - | ACOT7 | -
HMR_6436No6: (No6) | 1.5964e-07 prot_O14734 [extracellular] + pmet_HMR_6436 [mitochondria] => 3-carboxy-alpha-chromanol [mitochondria] + AMP [mitochondria] + H2O2 [mitochondria] + NADH [mitochondria] + PPi [mitochondria] + propanoyl-CoA [mitochondria] | several | - | ACOT8 | -
HMR_6436No7: (No7) | 8.4175e-07 prot_P49753 [extracellular] + pmet_HMR_6436 [mitochondria] => 3-carboxy-alpha-chromanol [mitochondria] + AMP [mitochondria] + H2O2 [mitochondria] + NADH [mitochondria] + PPi [mitochondria] + propanoyl-CoA [mitochondria] | several | - | ACOT2 | -
HMR_6436No8: (No8) | 4.9017e-08 prot_P30084 [extracellular] + pmet_HMR_6436 [mitochondria] => 3-carboxy-alpha-chromanol [mitochondria] + AMP [mitochondria] + H2O2 [mitochondria] + NADH [mitochondria] + PPi [mitochondria] + propanoyl-CoA [mitochondria] | several | - | ECHS1 | -
HMR_6436No9: (No9) | 4.6296e-05 prot_Q6PCB7 [extracellular] + pmet_HMR_6436 [mitochondria] => 3-carboxy-alpha-chromanol [mitochondria] + AMP [mitochondria] + H2O2 [mitochondria] + NADH [mitochondria] + PPi [mitochondria] + propanoyl-CoA [mitochondria] | several | - | SLC27A1 | -
HMR_6436No10: (No10) | 1.4172e-06 prot_P51659 [extracellular] + pmet_HMR_6436 [mitochondria] => 3-carboxy-alpha-chromanol [mitochondria] + AMP [mitochondria] + H2O2 [mitochondria] + NADH [mitochondria] + PPi [mitochondria] + propanoyl-CoA [mitochondria] | several | - | HSD17B4 | -
HMR_6436No11: (No11) | 1.8769e-05 prot_P55084 [extracellular] + pmet_HMR_6436 [mitochondria] => 3-carboxy-alpha-chromanol [mitochondria] + AMP [mitochondria] + H2O2 [mitochondria] + NADH [mitochondria] + PPi [mitochondria] + propanoyl-CoA [mitochondria] | several | - | HADHB | -
HMR_6436No12: (No12) | 1.5288e-07 prot_Q16836 [extracellular] + pmet_HMR_6436 [mitochondria] => 3-carboxy-alpha-chromanol [mitochondria] + AMP [mitochondria] + H2O2 [mitochondria] + NADH [mitochondria] + PPi [mitochondria] + propanoyl-CoA [mitochondria] | several | - | HADH | -
HMR_6436No13: (No13) | 0.0095785 prot_O14975 [extracellular] + pmet_HMR_6436 [mitochondria] => 3-carboxy-alpha-chromanol [mitochondria] + AMP [mitochondria] + H2O2 [mitochondria] + NADH [mitochondria] + PPi [mitochondria] + propanoyl-CoA [mitochondria] | several | - | SLC27A2 | -
HMR_6436No14: (No14) | 4.6296e-05 prot_Q5K4L6 [extracellular] + pmet_HMR_6436 [mitochondria] => 3-carboxy-alpha-chromanol [mitochondria] + AMP [mitochondria] + H2O2 [mitochondria] + NADH [mitochondria] + PPi [mitochondria] + propanoyl-CoA [mitochondria] | several | - | SLC27A3 | -
HMR_6436No15: (No15) | 4.6296e-05 prot_Q4L235 [extracellular] + pmet_HMR_6436 [mitochondria] => 3-carboxy-alpha-chromanol [mitochondria] + AMP [mitochondria] + H2O2 [mitochondria] + NADH [mitochondria] + PPi [mitochondria] + propanoyl-CoA [mitochondria] | several | - | AASDH | -
HMR_6436No16: (No16) | 12.8601 prot_Q15067 [extracellular] + pmet_HMR_6436 [mitochondria] => 3-carboxy-alpha-chromanol [mitochondria] + AMP [mitochondria] + H2O2 [mitochondria] + NADH [mitochondria] + PPi [mitochondria] + propanoyl-CoA [mitochondria] | several | - | ACOX1 | -
HMR_6436No17: (No17) | 4.6296e-05 prot_Q96CM8 [extracellular] + pmet_HMR_6436 [mitochondria] => 3-carboxy-alpha-chromanol [mitochondria] + AMP [mitochondria] + H2O2 [mitochondria] + NADH [mitochondria] + PPi [mitochondria] + propanoyl-CoA [mitochondria] | several | - | ACSF2 | -
HMR_6436No18: (No18) | 4.6296e-05 prot_Q6P1M0 [extracellular] + pmet_HMR_6436 [mitochondria] => 3-carboxy-alpha-chromanol [mitochondria] + AMP [mitochondria] + H2O2 [mitochondria] + NADH [mitochondria] + PPi [mitochondria] + propanoyl-CoA [mitochondria] | several | - | SLC27A4 | -
HMR_6436No19: (No19) | 1.8769e-05 prot_P42765 [extracellular] + pmet_HMR_6436 [mitochondria] => 3-carboxy-alpha-chromanol [mitochondria] + AMP [mitochondria] + H2O2 [mitochondria] + NADH [mitochondria] + PPi [mitochondria] + propanoyl-CoA [mitochondria] | several | - | ACAA2 | -
HMR_6436No20: (No20) | 4.6296e-05 prot_Q4G176 [extracellular] + pmet_HMR_6436 [mitochondria] => 3-carboxy-alpha-chromanol [mitochondria] + AMP [mitochondria] + H2O2 [mitochondria] + NADH [mitochondria] + PPi [mitochondria] + propanoyl-CoA [mitochondria] | several | - | ACSF3 | -
HMR_6436No21: (No21) | 8.4175e-07 prot_Q86TX2 [extracellular] + pmet_HMR_6436 [mitochondria] => 3-carboxy-alpha-chromanol [mitochondria] + AMP [mitochondria] + H2O2 [mitochondria] + NADH [mitochondria] + PPi [mitochondria] + propanoyl-CoA [mitochondria] | several | - | ACOT1 | -
HMR_6436No22: (No22) | 4.5612e-06 prot_Q9UHK6 [extracellular] + pmet_HMR_6436 [mitochondria] => 3-carboxy-alpha-chromanol [mitochondria] + AMP [mitochondria] + H2O2 [mitochondria] + NADH [mitochondria] + PPi [mitochondria] + propanoyl-CoA [mitochondria] | several | - | AMACR | -
HMR_6486No2: (No2) | 1.5288e-07 prot_Q99714 [extracellular] + pmet_HMR_6486 [mitochondria] => 7-carboxy-alpha-chromanol [mitochondria] + AMP [mitochondria] + H2O2 [mitochondria] + NADH [mitochondria] + PPi [mitochondria] + propanoyl-CoA [mitochondria] | several | - | HSD17B10 | -
HMR_6486No3: (No3) | 2.3837e-06 prot_P40939 [extracellular] + pmet_HMR_6486 [mitochondria] => 7-carboxy-alpha-chromanol [mitochondria] + AMP [mitochondria] + H2O2 [mitochondria] + NADH [mitochondria] + PPi [mitochondria] + propanoyl-CoA [mitochondria] | several | - | HADHA | -
HMR_6486No4: (No4) | 12.8601 prot_O15254 [extracellular] + pmet_HMR_6486 [mitochondria] => 7-carboxy-alpha-chromanol [mitochondria] + AMP [mitochondria] + H2O2 [mitochondria] + NADH [mitochondria] + PPi [mitochondria] + propanoyl-CoA [mitochondria] | several | - | ACOX3 | -
HMR_6486No5: (No5) | 8.4175e-07 prot_O00154 [extracellular] + pmet_HMR_6486 [mitochondria] => 7-carboxy-alpha-chromanol [mitochondria] + AMP [mitochondria] + H2O2 [mitochondria] + NADH [mitochondria] + PPi [mitochondria] + propanoyl-CoA [mitochondria] | several | - | ACOT7 | -
HMR_6486No6: (No6) | 1.5964e-07 prot_O14734 [extracellular] + pmet_HMR_6486 [mitochondria] => 7-carboxy-alpha-chromanol [mitochondria] + AMP [mitochondria] + H2O2 [mitochondria] + NADH [mitochondria] + PPi [mitochondria] + propanoyl-CoA [mitochondria] | several | - | ACOT8 | -
HMR_6486No7: (No7) | 8.4175e-07 prot_P49753 [extracellular] + pmet_HMR_6486 [mitochondria] => 7-carboxy-alpha-chromanol [mitochondria] + AMP [mitochondria] + H2O2 [mitochondria] + NADH [mitochondria] + PPi [mitochondria] + propanoyl-CoA [mitochondria] | several | - | ACOT2 | -
HMR_6486No8: (No8) | 4.9017e-08 prot_P30084 [extracellular] + pmet_HMR_6486 [mitochondria] => 7-carboxy-alpha-chromanol [mitochondria] + AMP [mitochondria] + H2O2 [mitochondria] + NADH [mitochondria] + PPi [mitochondria] + propanoyl-CoA [mitochondria] | several | - | ECHS1 | -
HMR_6486No9: (No9) | 4.6296e-05 prot_Q6PCB7 [extracellular] + pmet_HMR_6486 [mitochondria] => 7-carboxy-alpha-chromanol [mitochondria] + AMP [mitochondria] + H2O2 [mitochondria] + NADH [mitochondria] + PPi [mitochondria] + propanoyl-CoA [mitochondria] | several | - | SLC27A1 | -
HMR_6486No10: (No10) | 1.4172e-06 prot_P51659 [extracellular] + pmet_HMR_6486 [mitochondria] => 7-carboxy-alpha-chromanol [mitochondria] + AMP [mitochondria] + H2O2 [mitochondria] + NADH [mitochondria] + PPi [mitochondria] + propanoyl-CoA [mitochondria] | several | - | HSD17B4 | -
HMR_6486No11: (No11) | 1.8769e-05 prot_P55084 [extracellular] + pmet_HMR_6486 [mitochondria] => 7-carboxy-alpha-chromanol [mitochondria] + AMP [mitochondria] + H2O2 [mitochondria] + NADH [mitochondria] + PPi [mitochondria] + propanoyl-CoA [mitochondria] | several | - | HADHB | -
HMR_6486No12: (No12) | 1.5288e-07 prot_Q16836 [extracellular] + pmet_HMR_6486 [mitochondria] => 7-carboxy-alpha-chromanol [mitochondria] + AMP [mitochondria] + H2O2 [mitochondria] + NADH [mitochondria] + PPi [mitochondria] + propanoyl-CoA [mitochondria] | several | - | HADH | -
HMR_6486No13: (No13) | 0.0095785 prot_O14975 [extracellular] + pmet_HMR_6486 [mitochondria] => 7-carboxy-alpha-chromanol [mitochondria] + AMP [mitochondria] + H2O2 [mitochondria] + NADH [mitochondria] + PPi [mitochondria] + propanoyl-CoA [mitochondria] | several | - | SLC27A2 | -
HMR_6486No14: (No14) | 4.6296e-05 prot_Q5K4L6 [extracellular] + pmet_HMR_6486 [mitochondria] => 7-carboxy-alpha-chromanol [mitochondria] + AMP [mitochondria] + H2O2 [mitochondria] + NADH [mitochondria] + PPi [mitochondria] + propanoyl-CoA [mitochondria] | several | - | SLC27A3 | -
HMR_6486No15: (No15) | 4.6296e-05 prot_Q4L235 [extracellular] + pmet_HMR_6486 [mitochondria] => 7-carboxy-alpha-chromanol [mitochondria] + AMP [mitochondria] + H2O2 [mitochondria] + NADH [mitochondria] + PPi [mitochondria] + propanoyl-CoA [mitochondria] | several | - | AASDH | -
HMR_6486No16: (No16) | 12.8601 prot_Q15067 [extracellular] + pmet_HMR_6486 [mitochondria] => 7-carboxy-alpha-chromanol [mitochondria] + AMP [mitochondria] + H2O2 [mitochondria] + NADH [mitochondria] + PPi [mitochondria] + propanoyl-CoA [mitochondria] | several | - | ACOX1 | -
HMR_6486No17: (No17) | 4.6296e-05 prot_Q96CM8 [extracellular] + pmet_HMR_6486 [mitochondria] => 7-carboxy-alpha-chromanol [mitochondria] + AMP [mitochondria] + H2O2 [mitochondria] + NADH [mitochondria] + PPi [mitochondria] + propanoyl-CoA [mitochondria] | several | - | ACSF2 | -
HMR_6486No18: (No18) | 4.6296e-05 prot_Q6P1M0 [extracellular] + pmet_HMR_6486 [mitochondria] => 7-carboxy-alpha-chromanol [mitochondria] + AMP [mitochondria] + H2O2 [mitochondria] + NADH [mitochondria] + PPi [mitochondria] + propanoyl-CoA [mitochondria] | several | - | SLC27A4 | -
HMR_6486No19: (No19) | 1.8769e-05 prot_P42765 [extracellular] + pmet_HMR_6486 [mitochondria] => 7-carboxy-alpha-chromanol [mitochondria] + AMP [mitochondria] + H2O2 [mitochondria] + NADH [mitochondria] + PPi [mitochondria] + propanoyl-CoA [mitochondria] | several | - | ACAA2 | -
HMR_6486No20: (No20) | 4.6296e-05 prot_Q4G176 [extracellular] + pmet_HMR_6486 [mitochondria] => 7-carboxy-alpha-chromanol [mitochondria] + AMP [mitochondria] + H2O2 [mitochondria] + NADH [mitochondria] + PPi [mitochondria] + propanoyl-CoA [mitochondria] | several | - | ACSF3 | -
HMR_6486No21: (No21) | 8.4175e-07 prot_Q86TX2 [extracellular] + pmet_HMR_6486 [mitochondria] => 7-carboxy-alpha-chromanol [mitochondria] + AMP [mitochondria] + H2O2 [mitochondria] + NADH [mitochondria] + PPi [mitochondria] + propanoyl-CoA [mitochondria] | several | - | ACOT1 | -
HMR_6486No22: (No22) | 4.5612e-06 prot_Q9UHK6 [extracellular] + pmet_HMR_6486 [mitochondria] => 7-carboxy-alpha-chromanol [mitochondria] + AMP [mitochondria] + H2O2 [mitochondria] + NADH [mitochondria] + PPi [mitochondria] + propanoyl-CoA [mitochondria] | several | - | AMACR | -
HMR_6484No2: (No2) | 1.5288e-07 prot_Q99714 [extracellular] + pmet_HMR_6484 [mitochondria] => 9-carboxy-alpha-chromanol [mitochondria] + acetyl-CoA [mitochondria] + AMP [mitochondria] + H2O2 [mitochondria] + NADH [mitochondria] + PPi [mitochondria] | several | - | HSD17B10 | -
HMR_6484No3: (No3) | 2.3837e-06 prot_P40939 [extracellular] + pmet_HMR_6484 [mitochondria] => 9-carboxy-alpha-chromanol [mitochondria] + acetyl-CoA [mitochondria] + AMP [mitochondria] + H2O2 [mitochondria] + NADH [mitochondria] + PPi [mitochondria] | several | - | HADHA | -
HMR_6484No4: (No4) | 12.8601 prot_O15254 [extracellular] + pmet_HMR_6484 [mitochondria] => 9-carboxy-alpha-chromanol [mitochondria] + acetyl-CoA [mitochondria] + AMP [mitochondria] + H2O2 [mitochondria] + NADH [mitochondria] + PPi [mitochondria] | several | - | ACOX3 | -